# Aminobenzoate degradation - Sphingobium indicum B90A
KEGG pathway sinb00627
Organism: Sphingobium indicum B90A (Prokaryotes > Bacteria > Alphaproteobacteria > Sphingobium)
Projected from a reference pathway through KEGG orthologs, so not all of it need apply to this organism.
Class: Metabolism > Xenobiotics biodegradation and metabolism

Reactions
Benzoyl phosphate => Benzoate. Benzoyl phosphate + H2O <=> Benzoate + Orthophosphate (R01421, EC 3.6.1.7). Catalysed by acylphosphatase: SIDU_06220.
Crotonoyl-CoA => (S)-3-Hydroxybutanoyl-CoA. (S)-3-Hydroxybutanoyl-CoA <=> Crotonoyl-CoA + H2O (R03026, EC 4.2.1.17). Catalysed by enoyl-CoA hydratase: SIDU_04990.
